Fatty acid elongation in Bacteroidales bacterium UBA3300
Subsystem of 1950481.0 (lanl/friendlyNets), a genome-scale metabolic model of Bacteroidales bacterium UBA3300. It holds 15 reactions and 2 genes.
The model file names no subsystems; reactions are grouped by the subsystem or pathway that their identifiers have in BiGG, VMH, KEGG or MetaCyc, so a group may be only a fragment of its pathway.

1. (S)-3-Hydroxyhexadecanoyl-CoA:NAD+ oxidoreductase, EC 1.1.1.211, 1.1.1.35
   NAD + (S)-3-Hydroxyhexadecanoyl-CoA <=> NADH + 3-Oxopalmitoyl-CoA + H+  (cytosol)
   Genes: MDA3822263.1

2. myristoyl-CoA:acetylCoA C-myristoyltransferase, EC 2.3.1.155, 2.3.1.16
   Myristoyl-CoA + Acetyl-CoA <=> CoA + 3-Oxopalmitoyl-CoA  (cytosol)
   Genes: MDA3822261.1

3. Hexanoyl-CoA:acetyl-CoA C-acyltransferase, EC 2.3.1.16
   Hexanoyl-CoA + Acetyl-CoA <=> 3-Oxooctanoyl-CoA + CoA  (cytosol)
   Genes: MDA3822261.1

4. (S)-Hydroxyoctanoyl-CoA:NAD+ oxidoreductase, EC 1.1.1.211, 1.1.1.35
   (S)-Hydroxyoctanoyl-CoA + NAD <=> NADH + H+ + 3-Oxooctanoyl-CoA  (cytosol)
   Genes: MDA3822263.1

5. (S)-3-Hydroxytetradecanoyl-CoA:NAD+ oxidoreductase, EC 1.1.1.211, 1.1.1.35
   (S)-3-Hydroxytetradecanoyl-CoA + NAD <=> 3-Oxotetradecanoyl-CoA + NADH + H+  (cytosol)
   Genes: MDA3822263.1

6. (S)-Hydroxydecanoyl-CoA:NAD+ oxidoreductase, EC 1.1.1.211, 1.1.1.35
   (S)-Hydroxydecanoyl-CoA + NAD <=> 3-Oxodecanoyl-CoA + NADH + H+  (cytosol)
   Genes: MDA3822263.1

7. Octanoyl-CoA:acetyl-CoA C-acyltransferase, EC 2.3.1.16
   Acetyl-CoA + Octanoyl-CoA <=> CoA + 3-Oxodecanoyl-CoA  (cytosol)
   Genes: MDA3822261.1

8. Decanoyl-CoA:acetyl-CoA C-acyltransferase, EC 2.3.1.16
   Acetyl-CoA + Decanoyl-CoA <=> 3-Oxododecanoyl-CoA + CoA  (cytosol)
   Genes: MDA3822261.1

9. (S)-3-Hydroxydodecanoyl-CoA:NAD+ oxidoreductase, EC 1.1.1.211, 1.1.1.35
   (S)-3-Hydroxydodecanoyl-CoA + NAD <=> NADH + H+ + 3-Oxododecanoyl-CoA  (cytosol)
   Genes: MDA3822263.1

10. (S)-Hydroxyhexanoyl-CoA:NAD+ oxidoreductase, EC 1.1.1.211, 1.1.1.35
   (S)-Hydroxyhexanoyl-CoA + NAD <=> 3-Oxohexanoyl-CoA + NADH + H+  (cytosol)
   Genes: MDA3822263.1

11. butanoyl-CoA:acetyl-CoA C-butanoyltransferase, EC 2.3.1.16, 2.3.1.9
   Acetyl-CoA + Butyryl-CoA <=> CoA + 3-Oxohexanoyl-CoA  (cytosol)
   Genes: MDA3822261.1

12. (S)-Hydroxydecanoyl-CoA hydro-lyase, EC 4.2.1.17, 4.2.1.74
   (S)-Hydroxydecanoyl-CoA => H2O + (2E)-Decenoyl-CoA  (cytosol)

13. (S)-3-Hydroxydodecanoyl-CoA hydro-lyase, EC 4.2.1.17, 4.2.1.74
   (S)-3-Hydroxydodecanoyl-CoA => H2O + (2E)-Dodecenoyl-CoA  (cytosol)

14. (S)-Hydroxyoctanoyl-CoA hydro-lyase, EC 4.2.1.17, 4.2.1.74
   (S)-Hydroxyoctanoyl-CoA => H2O + (2E)-Octenoyl-CoA  (cytosol)

15. (S)-Hydroxyhexanoyl-CoA hydro-lyase, EC 4.2.1.-, 4.2.1.17, 4.2.1.74
   (S)-Hydroxyhexanoyl-CoA => H2O + (2E)-Hexenoyl-CoA  (cytosol)

Genes: MDA3822263.1, MDA3822261.1